Histidine metabolism in Enterobacter lignolyticus SCF1
Subsystem of EMBL GEMs Enterobacter lignolyticus SCF1, a genome-scale metabolic model of Enterobacter lignolyticus SCF1. It holds 15 reactions and 14 genes.
The model file names no subsystems; reactions are grouped by the subsystem or pathway that their identifiers have in BiGG, VMH, KEGG or MetaCyc, so a group may be only a fragment of its pathway.

reaction | equation | compartment | EC | gene rule | PMID
ALLTAHr: Allantoate amidinohydrolase  reversible | Allantoate + H2O ⇌ (-)-Ureidoglycolate + Urea | cytosol | 3.5.3.4 | - | -
PRPPS: Phosphoribosylpyrophosphate synthetase | ATP + Alpha-D-Ribose 5-phosphate ⇌ AMP + H+ + 5-Phospho-alpha-D-ribose 1-diphosphate | cytosol | 2.7.6.1 | WP_001115462.1 | -
ATPPRT: ATP phosphoribosyltransferase | ATP + 5-Phospho-alpha-D-ribose 1-diphosphate → Diphosphate + 1-(5-Phosphoribosyl)-ATP | cytosol | 2.4.2.17 | WP_013365678.1 | -
PRATPP: Phosphoribosyl-ATP pyrophosphatase | H2O + 1-(5-Phosphoribosyl)-ATP → H+ + Diphosphate + 1-(5-Phosphoribosyl)-AMP | cytosol | 3.6.1.31 | WP_013365671.1 | -
PRAMPC: Phosphoribosyl-AMP cyclohydrolase | H2O + 1-(5-Phosphoribosyl)-AMP → 1-(5-Phosphoribosyl)-5-[(5-phosphoribosylamino)methylideneamino]imidazole-4-carboxamide | cytosol | 3.5.4.19 | WP_013365671.1 | -
PRMICI: 1-(5-phosphoribosyl)-5-[(5-phosphoribosylamino)methylideneamino)imidazole-4-carboxamide isomerase | 1-(5-Phosphoribosyl)-5-[(5-phosphoribosylamino)methylideneamino]imidazole-4-carboxamide ⇌ 5-[(5-phospho-1-deoxyribulos-1-ylamino)methylideneamino]-1-(5-phosphoribosyl)imidazole-4-carboxamide | cytosol | 5.3.1.16 | WP_013365673.1 | -
IG3PS: Imidazole-glycerol-3-phosphate synthase | L-Glutamine + 5-[(5-phospho-1-deoxyribulos-1-ylamino)methylideneamino]-1-(5-phosphoribosyl)imidazole-4-carboxamide → 5-Amino-1-(5-Phospho-D-ribosyl)imidazole-4-carboxamide + D-erythro-1-(Imidazol-4-yl)glycerol 3-phosphate + L-Glutamate + H+ | cytosol | 4.1.3.- | WP_013365672.1 and WP_013365674.1 | -
IGPDH: Imidazoleglycerol-phosphate dehydratase | D-erythro-1-(Imidazol-4-yl)glycerol 3-phosphate → H2O + 3-(Imidazol-4-yl)-2-oxopropyl phosphate | cytosol | 4.2.1.19 | WP_013365675.1 | -
HSTPT: Histidinol-phosphate transaminase | L-Glutamate + 3-(Imidazol-4-yl)-2-oxopropyl phosphate → 2-Oxoglutarate + L-Histidinol phosphate | cytosol | 2.6.1.9 | WP_013365676.1 | -
HISTP: Histidinol-phosphatase | H2O + L-Histidinol phosphate → L-Histidinol + Phosphate | cytosol | 3.1.3.15 | WP_013365675.1 | -
HISTD: Histidinol dehydrogenase | H2O + L-Histidinol + 2 NAD+ → 3 H+ + L-Histidine + 2 NADH | cytosol | 1.1.1.23 | WP_013365677.1 | -
HISDr: Histidase r | L-Histidine → Ammonium + Urocanate | cytosol | 4.3.1.3 | WP_013366013.1 or WP_013367030.1 | -
URCN: Urocanase | H2O + Urocanate → 4-Imidazolone-5-propanoate | cytosol | 4.2.1.49 | WP_013367031.1 | -
IZPN: Imidazolonepropionase | H2O + 4-Imidazolone-5-propanoate → H+ + N-Formimidoyl-L-glutamate | cytosol | 3.5.2.7 | WP_013367034.1 | -
FGLU: Formimidoylglutamase | H+ + H2O + N-Formimidoyl-L-glutamate → L-Glutamate + Formamide | cytosol | 3.5.3.8 | WP_013367033.1 | -

Genes: WP_013365678.1, WP_013367033.1, WP_013366013.1, WP_013367030.1, WP_013365677.1, WP_013365675.1, WP_013365676.1, WP_013365672.1, WP_013365674.1, WP_013367034.1, WP_013365671.1, WP_013365673.1, WP_001115462.1, WP_013367031.1